Lachnobacterium_bovis_C6A12_[LacbovC6A12_FD]-draft (thh32/MiMiC2): dTDP-N-acetylviosamine biosynthesis
Organism: Lachnobacterium bovis C6A12
4 reactions and 2 genes.

1. dTDPglucose 4,6-hydro-lyase, EC 4.2.1.46
   dTDPglucose -> H2O + dTDP-4-oxo-6-deoxy-D-glucose  (cytosol)
   Genes: scaffold00011_39860_38877

2. dTDP-4-acetamido-4,6-dideoxy-D-glucose:2-oxoglutarate aminotransferase, EC 2.6.1.33
   H+ + 2-Oxoglutarate + CoA + dTDP-4-acetamido-4,6-dideoxy-D-glucose <-> L-Glutamate + Acetyl-CoA + dTDP-4-oxo-6-deoxy-D-glucose  (cytosol)
   Genes: scaffold00005_137619_138698

3. dTDP-4-amino-4,6-dideoxy-D-glucose:2-oxoglutarate aminotransferase, EC 2.6.1.33
   2-Oxoglutarate + dTDP-4-amino-4,6-dideoxy-D-glucose <-> L-Glutamate + dTDP-4-oxo-6-deoxy-D-glucose  (cytosol)
   Genes: scaffold00005_137619_138698

4. dTDP-4-amino-4,6-dideoxy-D-galactose:2-oxoglutarate aminotransferase, EC 2.6.1.33
   2-Oxoglutarate + dTDP-4-amino-4,6-dideoxy-D-galactose <-> L-Glutamate + dTDP-4-oxo-6-deoxy-D-glucose  (cytosol)
   Genes: scaffold00005_137619_138698

Genes: scaffold00011_39860_38877, scaffold00005_137619_138698